Path2Models BMID000000142077: Butanoate metabolism
Organism: Clostridium saccharoperbutylacetonicum N1-4(HMT)
13 reactions and 29 genes.
The model assigns no subsystems; reactions are grouped by the KEGG pathway of their KEGG reaction, so a group may be only a fragment of its pathway. Arrows are two-way because the pipeline did not curate directions.

- CoA + acetoacetyl-CoA(4-) ⇌ 2 acetyl-CoA(4-) in the intracellular. Acetyl-CoA:acetyl-CoA C-acetyltransferase (EC 2.3.1.16, 2.3.1.9), encoded by Cspa_c06180 or Cspa_c17310 or Cspa_c20520 or Cspa_c50320.
- CoA + pyruvate ⇌ acetyl-CoA(4-) + formate in the intracellular. Acetyl-CoA:formate C-acetyltransferase (EC 1.97.1.4, 2.3.1.54), encoded by Cspa_c25010 or Cspa_c47390.
- acetyl-CoA(4-) + butyrate ⇌ butanoyl-CoA + acetate in the intracellular. Butanoyl-CoA:acetate CoA-transferase (EC 2.8.3.8), encoded by Cspa_c21000 or Cspa_c22630 or Cspa_c56890.
- H(+) + NADH(2-) + butanoyl-CoA ⇌ butanal + CoA + NAD(+) in the intracellular. butanal:NAD+ oxidoreductase (CoA-acylating) (EC 1.2.1.10, 1.2.1.57), encoded by Cspa_c37180.
- H(+) + NADH(2-) + acetoacetyl-CoA(4-) ⇌ (S)-3-hydroxybutanoyl-CoA(4-) + NAD(+) in the intracellular. (S)-3-Hydroxybutanoyl-CoA:NAD+ oxidoreductase (EC 1.1.1.157, 1.1.1.211, 1.1.1.35), encoded by Cspa_c04370 or Cspa_c20880 or Cspa_c22690.
- H(+) + acetoacetyl-CoA(4-) + NADPH ⇌ (S)-3-hydroxybutanoyl-CoA(4-) + NADP(+) in the intracellular. (S)-3-Hydroxybutanoyl-CoA:NADP+ oxidoreductase (EC 1.1.1.157, 1.1.1.35), encoded by Cspa_c04370 or Cspa_c20880 or Cspa_c22690.
- H2O + crotonoyl-CoA(4-) ⇌ (S)-3-hydroxybutanoyl-CoA(4-) in the intracellular. (S)-3-Hydroxybutanoyl-CoA hydro-lyase (EC 4.2.1.-, 4.2.1.116, 4.2.1.17, 4.2.1.55), encoded by Cspa_c04330.
- diphosphate(3-) + AMP + butanoyl-CoA ⇌ CoA + ATP + butyrate in the intracellular. Butanoate:CoA ligase (AMP-forming) (EC 6.2.1.2, 6.2.1.30), encoded by Cspa_c21000 or Cspa_c22630 or Cspa_c56890.
- ATP + butyrate ⇌ butanoyl phosphate(2-) + ADP in the intracellular. ATP:butanoate 1-phosphotransferase (EC 2.7.2.7), encoded by Cspa_c02530 or Cspa_c21470 or Cspa_c53320.
- H(+) + CO(2) + reduced ferredoxin + acetyl-CoA(4-) ⇌ CoA + oxidized ferredoxin + pyruvate in the intracellular. pyruvate:ferredoxin 2-oxidoreductase (CoA-acetylating) (EC 1.2.7.-, 1.2.7.1), encoded by Cspa_c33280 or Cspa_c45990 or Cspa_c25010 or Cspa_c47390.
- H(+) + 2 pyruvate ⇌ CO(2) + 2-acetyllactate in the intracellular. pyruvate:pyruvate acetaldehydetransferase (decarboxylating) (EC 2.2.1.6, 4.1.3.18), encoded by Cspa_c02740 or Cspa_c02800 or Cspa_c16170 or Cspa_c32030 or Cspa_c32040 or Cspa_c37470 or Cspa_c54110.
- H2O + crotonoyl-CoA(4-) ⇌ (R)-3-hydroxybutanoyl-CoA(4-) in the intracellular. (3R)-3-Hydroxybutanoyl-CoA hydro-lyase (EC 1.1.1.36, 4.2.1.55), encoded by Cspa_c04330.
- succinate(2-) + Ubiquinone ⇌ Ubiquinol + fumarate(2-) in the intracellular. Succinate:ubiquinone oxidoreductase (EC 1.3.5.1), encoded by Cspa_c38540 or Cspa_c47480 or Cspa_c49690.